EMBL GEMs Cupriavidus metallidurans CH34: Nucleotide Salvage Pathway
Organism: Cupriavidus metallidurans CH34
94 reactions and 76 genes.
The model file names no subsystems; reactions are grouped by the subsystem or pathway that their identifiers have in BiGG, VMH, KEGG or MetaCyc, so a group may be only a fragment of its pathway.

reaction | equation | compartment | EC | gene rule | PMID
23PDE2pp: 2',3'-cyclic-nucleotide phosphodiesterase (UMP) (periplasm) | 2',3'-Cyclic UMP + H2O → 3'-UMP + H+ | periplasm | 3.1.4.16 | WP_011515433.1 | -
3NTD2pp: 3'-nucleotidase (UMP) (periplasm) | 3'-UMP + H2O → Phosphate + Uridine | periplasm | 3.1.3.6 | WP_011515433.1 | -
23PDE4pp: 2',3'-cyclic-nucleotide phosphodiesterase (CMP) (periplasm) | 2',3'-Cyclic CMP + H2O → 3'-cmp + H+ | periplasm | 3.1.4.16 | WP_011515433.1 | -
3NTD4pp: 3'-nucleotidase (CMP) (periplasm) | 3'-cmp + H2O → Cytidine + Phosphate | periplasm | 3.1.3.6 | WP_011515433.1 | -
23PDE7pp: 2',3'-cyclic-nucleotide phosphodiesterase (AMP) (periplasm) | 2',3'-Cyclic AMP + H2O → 3'-AMP + H+ | periplasm | 3.1.4.16 | WP_011515433.1 | -
3NTD7pp: 3'-nucleotidase (AMP) (periplasm) | 3'-AMP + H2O → Adenosine + Phosphate | periplasm | 3.1.3.6 | WP_011515433.1 | -
23PDE9pp: 2',3'-cyclic-nucleotide phosphodiesterase (GMP) (periplasm) | 2',3'-Cyclic GMP + H2O → 3'-GMP + H+ | periplasm | 3.1.4.16 | WP_011515433.1 | -
3NTD9pp: 3'-nucleotidase (GMP) (periplasm) | 3'-GMP + H2O → Guanosine + Phosphate | periplasm | 3.1.3.6 | WP_011515433.1 | -
ADK1: Adenylate kinase | AMP + ATP ⇌ 2 ADP | cytosol | 2.7.4.3 | WP_011515394.1 | -
ADNCYC: Adenylate cyclase | ATP → CAMP + Diphosphate | cytosol | 4.6.1.1 | WP_011515430.1 or WP_011516800.1 | -
PDE1: 3',5'-cyclic-nucleotide phosphodiesterase | CAMP + H2O → AMP + H+ | cytosol | 3.1.4.53 | WP_011516305.1 or WP_011518510.1 or WP_029306383.1 or WP_049799742.1 or WP_080710323.1 | -
ADPRDP: ADPribose diphosphatase | ADPribose + H2O → AMP + 2 H+ + Alpha-D-Ribose 5-phosphate | cytosol | 3.6.1.13 | WP_011515644.1 or WP_011515754.1 | -
AMPN: AMP nucleosidase | AMP + H2O → Adenine + Alpha-D-Ribose 5-phosphate | cytosol | 3.2.2.4 | WP_011518091.1 | -
ADD: Adenine deaminase | Adenine + H+ + H2O → Hypoxanthine + Ammonium | cytosol | 3.5.4.2 | WP_011518910.1 | -
HXAND: Hypoxanthine dehydrogenase | H2O + Hypoxanthine + NAD+ → H+ + NADH + Xanthine | cytosol | 1.17.1.4 | WP_011515237.1 or WP_029308424.1 or (WP_011515718.1 and WP_011515719.1) | -
XAND: Xanthine dehydrogenase | H2O + NAD+ + Xanthine → H+ + NADH + Urate | cytosol | 1.17.1.4 | WP_011515237.1 or WP_011519354.1 or WP_029308424.1 or (WP_011515718.1 and WP_011515719.1) | -
XPPT: Xanthine phosphoribosyltransferase | 5-Phospho-alpha-D-ribose 1-diphosphate + Xanthine → Diphosphate + Xanthosine 5'-phosphate | cytosol | 2.4.2.8 | WP_029307566.1 | -
NTD10: 5'-nucleotidase (XMP) | H2O + Xanthosine 5'-phosphate → Phosphate + Xanthosine | cytosol | 3.1.3.5 | WP_011516831.1 | -
HXPRT: Hypoxanthine phosphoribosyltransferase (Hypoxanthine) | Hypoxanthine + 5-Phospho-alpha-D-ribose 1-diphosphate → IMP + Diphosphate | cytosol | 2.4.2.8 | WP_011517595.1 or WP_029307566.1 | -
NTD11: 5'-nucleotidase (IMP) | H2O + IMP → Inosine + Phosphate | cytosol | 3.1.3.5 | WP_011516831.1 | -
INSK: Insosine kinase | ATP + Inosine → ADP + H+ + IMP | cytosol | 2.7.1.73 | - | -
ADPT: Adenine phosphoribosyltransferase | Adenine + 5-Phospho-alpha-D-ribose 1-diphosphate → AMP + Diphosphate | cytosol | 2.4.2.8 | NDB4MOL1_RS17955 [WP_011515197_1] | -
AP4AS: Ap4A synthetase | 2 ATP + H+ → P1,P4-Bis(5'-adenosyl) tetraphosphate + Diphosphate | cytosol | 2.7.7 | WP_011515826.1 | -
AP4AH: Ap4A hydrolase | P1,P4-Bis(5'-adenosyl) tetraphosphate + H2O → 2 ADP + 2 H+ | cytosol | 3.6.1.41 | WP_011515116.1 or WP_011517310.1 | -
ATPHs: ATP amine hydrolysis (spontaneous) | ATP + H+ + H2O → ITP + Ammonium | cytosol | 3.5.4.18 | none (spontaneous) | -
ADK4: Adentylate kinase (ITP) | AMP + ITP ⇌ ADP + IDP | cytosol | - | - | -
NTP10: Nucleoside-triphosphatase (ITP) | H2O + ITP → H+ + IDP + Phosphate | cytosol | 3.6.1.5 | WP_011517156.1 | -
NTPP9: Nucleoside triphosphate pyrophosphorylase (itp) | H2O + ITP → H+ + IMP + Diphosphate | cytosol | 3.6.1.8 | WP_011515679.1 | -
CSND: Cytosine deaminase | Cytosine + H+ + H2O → Ammonium + Uracil | cytosol | 3.5.4.1 | WP_011516308.1 or WP_011519018.1 | -
DURADx: Dihydrouracil dehydrogenase (NAD) | 5,6-dihydrouracil + NAD+ ⇌ H+ + NADH + Uracil | cytosol | 1.3.1.1 | - | -
PYROX: Pyrimidine oxygenase | H+ + NADH + O2 + Uracil → NAD+ + Ureidoacrylate peracid | cytosol | - | WP_011517769.1 and WP_029309807.1 | -
URACPAH: Peroxyureidoacrylate hydrolase | H2O + Ureidoacrylate peracid → Carbamate + H+ + Peroxyaminoacrylate | cytosol | 3.5.1.110 | WP_011520063.1 | -
CBMD: Carbamate deaminase | Carbamate + 2 H+ → CO2 + Ammonium | cytosol | 4.2.1.104 | none (spontaneous) | -
POAACR: Peroxyaminoacrylate reductase | NADH + Peroxyaminoacrylate → 3-Aminoacrylate + H2O + NAD+ | cytosol | - | WP_029309585.1 | -
3AMACHYD: 3-aminoacrylate hydrolase | 3-Aminoacrylate + H+ + H2O → Malonate semialdehyde + Ammonium | cytosol | 3.5.1.- | WP_011515108.1 or WP_011519672.1 | -
UPPRT: Uracil phosphoribosyltransferase | 5-Phospho-alpha-D-ribose 1-diphosphate + Uracil → Diphosphate + UMP | cytosol | 2.4.2.9 | upp [WP_008645177_1] or WP_011517314.1 or WP_029309611.1 | -
NTD2: 5'-nucleotidase (UMP) | H2O + UMP → Phosphate + Uridine | cytosol | 3.1.3.5 | WP_011516831.1 | -
URIK2: Uridine kinase (GTP:Uridine) | GTP + Uridine → GDP + H+ + UMP | cytosol | 2.7.1.48 | - | -
UMPK: UMP kinase | ATP + UMP ⇌ ADP + UDP | cytosol | 2.7.4.4 | pyrH [WP_008652269_1] or WP_011515570.1 | -
CYTK1: Cytidylate kinase (CMP) | ATP + CMP ⇌ ADP + CDP | cytosol | 2.7.4.25 | WP_011515570.1 | -
NDPK3: Nucleoside-diphosphate kinase (ATP:CDP) | ATP + CDP ⇌ ADP + CTP | cytosol | 2.7.4.6 | WP_011516823.1 | -
NTP5: Nucleoside-triphosphatase (CTP) | CTP + H2O → CDP + H+ + Phosphate | cytosol | 3.6.1.5 | WP_011517156.1 | -
RNDR3: Ribonucleoside-diphosphate reductase (CDP) | CDP + Reduced thioredoxin → DCDP + H2O + Oxidized thioredoxin | cytosol | 1.17.4.1 | trxA [WP_008647939_1] or WP_011516841.1 or (NDB4MOL1_RS00730 [WP_011517587_1] and WP_011517588.1) | -
CYTK2: Cytidylate kinase (dCMP) | ATP + DCMP ⇌ ADP + DCDP | cytosol | 2.7.4.25 | WP_011515570.1 | -
NDPK7: Nucleoside-diphosphate kinase (ATP:dCDP) | ATP + DCDP ⇌ ADP + DCTP | cytosol | 2.7.4.6 | WP_011516823.1 | -
DCTPD: DCTP deaminase | DCTP + H+ + H2O → DUTP + Ammonium | cytosol | 3.5.4.13 | dcd [WP_008646296_1] | -
DUTPDP: DUTP diphosphatase | DUTP + H2O → DUMP + H+ + Diphosphate | cytosol | 3.6.1.23 | WP_011517442.1 | -
TMDS: Thymidylate synthase | DUMP + 5,10-Methylenetetrahydrofolate → 7,8-Dihydrofolate + DTMP | cytosol | 2.1.1.45 | WP_011517148.1 | -
DTMPK: DTMP kinase | ATP + DTMP ⇌ ADP + DTDP | cytosol | 2.7.4.9 | WP_011516557.1 | -
NDPK4: Nucleoside-diphosphate kinase (ATP:dTDP) | ATP + DTDP ⇌ ADP + DTTP | cytosol | 2.7.4.6 | WP_011516823.1 | -
NTD5: 5'-nucleotidase (dTMP) | DTMP + H2O → Phosphate + Thymidine | cytosol | 3.1.3.89 | WP_011516831.1 | -
TMDK1: Thymidine kinase (ATP:thymidine) | ATP + Thymidine → ADP + DTMP + H+ | cytosol | 2.7.1.21 | - | -
URIDK2r: Uridylate kinase (dUMP) | ATP + DUMP ⇌ ADP + DUDP | cytosol | 2.7.4.9 | pyrH [WP_008652269_1] | -
NDPK6: Nucleoside-diphosphate kinase (ATP:dUDP) | ATP + DUDP ⇌ ADP + DUTP | cytosol | 2.7.4.6 | WP_011516823.1 | -
NTPP3: Nucleoside triphosphate pyrophosphorylase (dctp) | DCTP + H2O → DCMP + H+ + Diphosphate | cytosol | 3.6.1.65 | WP_011517610.1 | -
NTD3: 5'-nucleotidase (dCMP) | DCMP + H2O → Deoxycytidine + Phosphate | cytosol | 3.1.3.89 | WP_011516831.1 | -
NTPP4: Nucleoside triphosphate pyrophosphorylase (ctp) | CTP + H2O → CMP + H+ + Diphosphate | cytosol | 3.6.1.8 | WP_011517610.1 | -
RNTR3: Ribonucleoside triphosphate reductase  CTP | CTP + Reduced thioredoxin → DCTP + H2O + Oxidized thioredoxin | cytosol | 1.17.4.2 | WP_011519545.1 | -
DGUNC: Diguanylate cyclase | 2 GTP → 2 Diphosphate + Cyclic diguanosine monophosphate | cytosol | - | WP_011229389.1 or WP_011515694.1 or WP_011515878.1 or WP_011516882.1 or WP_011516948.1 or WP_011516964.1 or WP_011517617.1 or WP_011517618.1 or WP_011517965.1 or WP_011518474.1 or WP_011518928.1 or WP_011520064.1 or WP_017514213.1 or WP_049799783.1 or WP_080710323.1 | -
GTPHs: GTP amine hydrolysis (spontaneous) | GTP + H+ + H2O → Ammonium + XTP | cytosol | - | none (spontaneous) | -
NTPP11: Nucleoside triphosphate pyrophosphorylase (xtp) | H2O + XTP → H+ + Diphosphate + Xanthosine 5'-phosphate | cytosol | 3.6.1.66 | WP_011515679.1 | -
GUACYC: Guanylate cyclase | GTP → 3',5'-Cyclic GMP + Diphosphate | cytosol | 4.6.1.2 | WP_011516800.1 | -
PDE4: 3',5'-cyclic-nucleotide phosphodiesterase | 3',5'-Cyclic GMP + H2O → GMP + H+ | cytosol | 3.1.4.35 | WP_011516305.1 or WP_029306383.1 or WP_049799742.1 or WP_080710323.1 | -
GK1: Guanylate kinase (GMP:ATP) | ATP + GMP ⇌ ADP + GDP | cytosol | 2.7.4.8 | NDB4MOL1_RS07605 [WP_008649271_1] or WP_011515683.1 | -
NTD9: 5'-nucleotidase (GMP) | GMP + H2O → Guanosine + Phosphate | cytosol | 3.1.3.5 | WP_011516831.1 | -
PUNP3: Purine-nucleoside phosphorylase (Guanosine) | Guanosine + Phosphate ⇌ Guanine + Alpha-D-Ribose 1-phosphate | cytosol | 2.4.2.15 | - | -
GUAD: Guanine deaminase | Guanine + H+ + H2O → Ammonium + Xanthine | cytosol | 3.5.4.3 | WP_011515715.1 or WP_011518242.1 | -
GUAPRT: Guanine phosphoribosyltransferase | Guanine + 5-Phospho-alpha-D-ribose 1-diphosphate → GMP + Diphosphate | cytosol | 2.4.2.8 | WP_011517595.1 or WP_029307566.1 | -
LDGUNPD: Linear diguanylate phosphodiesterase | H2O + 5-Phosphoguanylyl(3->5)guanosine → 2 GMP + H+ | cytosol | - | - | -
NDPK1: Nucleoside-diphosphate kinase (ATP:GDP) | ATP + GDP ⇌ ADP + GTP | cytosol | 2.7.4.6 | WP_011516823.1 | -
NDPK2: Nucleoside-diphosphate kinase (ATP:UDP) | ATP + UDP ⇌ ADP + UTP | cytosol | 2.7.4.6 | WP_011516823.1 | -
RNTR4: Ribonucleoside triphosphate reductase  UTP | Reduced thioredoxin + UTP → DUTP + H2O + Oxidized thioredoxin | cytosol | 1.17.4.2 | WP_011519545.1 | -
NNATr: Nicotinate-nucleotide adenylyltransferase | ATP + H+ + Nicotinate D-ribonucleotide ⇌ Deamino-NAD+ + Diphosphate | cytosol | 2.7.7.18 | WP_011515622.1 or WP_011519510.1 | -
NTD4: 5'-nucleotidase (CMP) | CMP + H2O → Cytidine + Phosphate | cytosol | 3.1.3.91 | WP_011516831.1 | -
NTD7: 5'-nucleotidase (AMP) | AMP + H2O → Adenosine + Phosphate | cytosol | 3.1.3.5 | WP_011516831.1 | -
ADA: Adenosine deaminase | Adenosine + H+ + H2O → Inosine + Ammonium | cytosol | 3.5.4.4 | WP_011515716.1 | -
ADNK1: Adenosine kinase | Adenosine + ATP → ADP + AMP + H+ | cytosol | 2.7.1.74 | WP_011517569.1 | -
NTP3: Nucleoside-triphosphatase (GTP) | GTP + H2O → GDP + H+ + Phosphate | cytosol | 3.6.5.6 | WP_011517156.1 | -
NTPP2: Nucleoside triphosphate pyrophosphorylase (gtp) | GTP + H2O → GMP + H+ + Diphosphate | cytosol | 3.6.1.8 | WP_011517610.1 | -
RNDR1: Ribonucleoside-diphosphate reductase (ADP) | ADP + Reduced thioredoxin → DADP + H2O + Oxidized thioredoxin | cytosol | 1.17.4.1 | trxA [WP_008647939_1] or WP_011516841.1 or (NDB4MOL1_RS00730 [WP_011517587_1] and WP_011517588.1) | -
DADK: Deoxyadenylate kinase | ATP + DAMP ⇌ ADP + DADP | cytosol | 2.7.4.3 | WP_011515088.1 or WP_011515394.1 | -
NDPK8: Nucleoside-diphosphate kinase (ATP:dADP) | ATP + DADP ⇌ ADP + DATP | cytosol | 2.7.4.6 | WP_011516823.1 | -
NTPP5: Nucleoside triphosphate pyrophosphorylase (datp) | DATP + H2O → DAMP + H+ + Diphosphate | cytosol | 3.6.1.19 | nudB [WP_008645954_1] | -
NTD6: 5'-nucleotidase (dAMP) | DAMP + H2O → Deoxyadenosine + Phosphate | cytosol | 3.1.3.89 | WP_011516831.1 | -
RNDR2: Ribonucleoside-diphosphate reductase (GDP) | GDP + Reduced thioredoxin → DGDP + H2O + Oxidized thioredoxin | cytosol | 1.17.4.1 | trxA [WP_008647939_1] or WP_011516841.1 or (NDB4MOL1_RS00730 [WP_011517587_1] and WP_011517588.1) | -
DGK1: Deoxyguanylate kinase (dGMP:ATP) | ATP + DGMP ⇌ ADP + DGDP | cytosol | 2.7.4.8 | NDB4MOL1_RS07605 [WP_008649271_1] or WP_011515683.1 | -
NDPK5: Nucleoside-diphosphate kinase (ATP:dGDP) | ATP + DGDP ⇌ ADP + DGTP | cytosol | 2.7.4.6 | WP_011516823.1 | -
NTPP1: Nucleoside triphosphate pyrophosphorylase (dgtp) | DGTP + H2O → DGMP + H+ + Diphosphate | cytosol | 3.6.1.19 | WP_011517610.1 | -
NTD8: 5'-nucleotidase (dGMP) | DGMP + H2O → Deoxyguanosine + Phosphate | cytosol | 3.1.3.89 | WP_011516831.1 | -
NTPTP1: Nucleoside triphosphate tripolyhydrolase | DGTP + H2O → Deoxyguanosine + Inorganic triphosphate | cytosol | 3.1.5.1 | WP_011517737.1 | -
RNDR4: Ribonucleoside-diphosphate reductase (UDP) | Reduced thioredoxin + UDP → DUDP + H2O + Oxidized thioredoxin | cytosol | 1.17.4.1 | trxA [WP_008647939_1] or WP_011516841.1 or (NDB4MOL1_RS00730 [WP_011517587_1] and WP_011517588.1) | -
RNTR1: Ribonucleoside triphosphate reductase  ATP | ATP + Reduced thioredoxin → DATP + H2O + Oxidized thioredoxin | cytosol | 1.17.4.2 | WP_011519545.1 | -
RNTR1c: Ribonucleoside-triphosphate reductase (ATP) (flavodoxin) | ATP + Flavodoxin (reduced) - obsolete → DATP + H2O + Flavodoxin (oxidized) - obsolete | cytosol | - | - | -
RNTR2: Ribonucleoside triphosphate reductase  GTP | GTP + Reduced thioredoxin → DGTP + H2O + Oxidized thioredoxin | cytosol | 1.17.4.2 | WP_011519545.1 | -